# Exopolysaccharide biosynthesis - Enterobacter roggenkampii 35734
KEGG pathway ecls00543
Organism: Enterobacter roggenkampii 35734 (Prokaryotes > Bacteria > Enterobacteria > Enterobacter)
Derived from the reference map by orthology, which does not show that the pathway is active here.
Only part of this genome's gene assignments is listed here.
Class: Metabolism > Glycan biosynthesis and metabolism

Genes:
cysE (LI67_001580): serine acetyltransferase [K00640; EC 2.3.1.30]
LI67_023560: UDP-phosphate N-acetylglucosaminyl 1-phosphate transferase [K02851; EC 2.7.8.33, 2.7.8.35]
LI67_023515: UDP-N-acetyl-D-mannosaminuronic acid transferase [K02852; EC 2.4.1.180]
LI67_011280: UDP-glucose lipid carrier transferase [K03606; EC 2.7.8.31]
LI67_023525: 4-alpha-L-fucosyltransferase [K12582; EC 2.4.1.325]
LI67_011240: colanic acid biosynthesis glycosyl transferase [K13683; EC 2.4.-.-]
LI67_011295: colanic acid biosynthesis protein [K16703; EC 2.4.-.-]
LI67_011290: colanic acid biosynthesis protein [K16710]
